One subsystem of EMBL GEMs Subdoligranulum variabile DSM 15176, a genome-scale metabolic model of Subdoligranulum variabile DSM 15176: 3 reactions and 3 genes.
The model file names no subsystems; reactions are grouped by the subsystem or pathway that their identifiers have in BiGG, VMH, KEGG or MetaCyc, so a group may be only a fragment of its pathway.

- AMP + Inorganic triphosphate <-> ADP + Diphosphate in the cytosol. Adenylate kinase (Inorganic triphosphate) (EC 2.7.4.3), encoded by WP_007047275.1.
- ATP + Ammonium + UTP -> ADP + CTP + 2 H+ + Phosphate in the cytosol. CTP synthase  NH3 (EC 6.3.4.2), encoded by WP_007047845.1.
- H+ + H2O + 5-Methylcytosine <-> Ammonium + Thymine in the cytosol. 5-Methylcytosine aminohydrolase (EC 3.5.4.1), encoded by WP_007046555.1.

Genes: WP_007047275.1, WP_007047845.1, WP_007046555.1

Subsystem: Nucleotide Metabolism